filtered-Reactions.tbl (DriesClose/Validation-PaRMMoSaHN): glyoxylate cycle
Organism: an organism or community that the file does not name
7 reactions and 1 gene.

1. citrate hydroxymutase, EC 4.2.1.3, 4.2.1.4
   Citrate <-> Isocitrate  (cytosol)
   Genes: EGBHEG_22805
   KEGG R01324; MetaNetX MNXR95384

2. isocitrate hydro-lyase (cis-aconitate-forming), EC 4.2.1.3, 4.2.1.4
   Isocitrate <-> H2O + cis-Aconitate  (cytosol)
   Genes: EGBHEG_22805
   KEGG R01900; MetaNetX MNXR95387

3. citrate hydro-lyase (cis-aconitate-forming), EC 4.2.1.3, 4.2.1.4
   Citrate <-> H2O + cis-Aconitate  (cytosol)
   Genes: EGBHEG_22805
   KEGG R01325; MetaNetX MNXR95386

4. isocitrate hydro-lyase (cis-aconitate-forming), EC 4.2.1.3, 4.2.1.4
   D-threo-Isocitric acid <-> H2O + cis-Aconitate  (cytosol)
   Genes: EGBHEG_22805

5. isocitrate hydro-lyase (cis-aconitate-forming), EC 4.2.1.3, 4.2.1.4
   D-erythro-Isocitric acid <-> H2O + cis-Aconitate  (cytosol)
   Genes: EGBHEG_22805

6. citrate hydroxymutase, EC 4.2.1.3, 4.2.1.4
   Citrate <-> D-threo-Isocitric acid  (cytosol)
   Genes: EGBHEG_22805

7. citrate hydroxymutase, EC 4.2.1.3, 4.2.1.4
   Citrate <-> D-erythro-Isocitric acid  (cytosol)
   Genes: EGBHEG_22805